De Novo Triacylglycerol Biosynthesis TG(22:1(13Z)/18:1(9Z)/22:2(13Z,16Z)) (SMP0023544, PW024419)

Organism: Homo sapiens
Category: Metabolic

Summary
A triglyceride (TG, triacylglycerol, TAG, or triacylglyceride) is an ester derived from glycerol and three fatty acids. Triglycerides are the main constituents of body fat in humans and other animals, as well as vegetable fat. They are also present in the blood to enable the bidirectional transference of adipose fat and blood glucose from the liver, and are a major component of human skin oils. (Wikipedia) De novo biosynthesis of triglycerides is also known as the phosphatidic acid pathway, and it is mainly associated with the liver and adipose tissue. All membrane-localized enzymes are coloured dark green in the image. First, dihydroxyacetone phosphate (or glycerone phosphate) from glycolysis is used by the cytosolic enzyme glycerol-3-phosphate dehydrogenase [NAD(+)] to synthesize sn-glycerol 3-phosphate. Second, the mitochondrial outer membrane enzyme glycerol-3-phosphate acyltransferase esterifies an acyl-group to the sn-1 position of sn-glycerol 3-phosphate to form 1-acyl-sn-glycerol 3-phosphate (lysophosphatidic acid or LPA). The next three steps are localized to the endoplasmic reticulum membrane. The enzyme 1-acyl-sn-glycerol-3-phosphate acyltransferase converts LPA into phosphatidic acid (1,2-diacyl-sn-glycerol 3-phosphate) by esterifying an acyl-group to the sn-2 position of the glycerol backbone. Next, magnesium-dependent phosphatidate phosphatase catalyzes the conversion of phosphatidic acid into diacylglycerol. Last, the enzyme diacylglycerol O-acyltransferase synthesizes triacylglycerol from diacylglycerol and a fatty acyl-CoA.

Reactions and transport
1. NADH + Dihydroxyacetone phosphate + Hydrogen Ion => NAD + Glycerol 3-phosphate; catalysed by Glycerol-3-phosphate dehydrogenase [NAD(+)], cytoplasmic (GPD1)
2. Glycerol 3-phosphate + Erucoyl-CoA => Coenzyme A + LPA(22:1(13Z)/0:0); catalysed by Glycerol-3-phosphate acyltransferase 1, mitochondrial (GPAM)
3. LPA(22:1(13Z)/0:0) + Oleoyl-CoA => Coenzyme A + PA(22:1(13Z)/18:1(9Z)); catalysed by 1-acyl-sn-glycerol-3-phosphate acyltransferase alpha (AGPAT1)
4. Water + PA(22:1(13Z)/18:1(9Z)) => DG(22:1(13Z)/18:1(9Z)/0:0) + Phosphate; catalysed by Phosphatidate phosphatase LPIN1 (LPIN1)
5. DG(22:1(13Z)/18:1(9Z)/0:0) + Docosadienoyl-CoA => Coenzyme A + TG(22:1(13Z)/18:1(9Z)/22:2(13Z,16Z)); catalysed by Diacylglycerol O-acyltransferase 1 (DGAT1)

Linked pathways
Glycolysis via Dihydroxyacetone phosphate

Proteins
Glycerol-3-phosphate acyltransferase 1, mitochondrial (GPAM, Q9HCL2); Glycerol-3-phosphate dehydrogenase [NAD(+)], cytoplasmic (GPD1, P21695); 1-acyl-sn-glycerol-3-phosphate acyltransferase alpha (AGPAT1, Q99943); Diacylglycerol O-acyltransferase 1 (DGAT1, O75907); Phosphatidate phosphatase LPIN1 (LPIN1, Q14693)

Metabolites
Coenzyme A; DG(22:1(13Z)/18:1(9Z)/0:0); Dihydroxyacetone phosphate; Docosadienoyl-CoA; Erucoyl-CoA; Glycerol 3-phosphate; Hydrogen Ion; LPA(22:1(13Z)/0:0); NAD; NADH; Oleoyl-CoA; PA(22:1(13Z)/18:1(9Z)); Phosphate; TG(22:1(13Z)/18:1(9Z)/22:2(13Z,16Z)); Water

References
PMID 18238778, PMID 21873652, PMID 16214399, PMID 8944226, PMID 24549054, PMID 7772607, PMID 14702039, PMID 17974005